Purine synthesis in Escherichia coli PA25
Subsystem of AGORA2 Escherichia coli PA25, a genome-scale metabolic model of Escherichia coli PA25, version 2.01. It holds 13 reactions and 11 genes.

- N6-(1,2-Dicarboxyethyl)-AMP <=> AMP + Fumarate in the cytosol. adenylsuccinate lyase (EC 4.3.2.2), encoded by ECPA25_RS18725.
- (S)-2-[5-Amino-1-(5-phospho-D-ribosyl)imidazole-4-carboxamido]succinate <=> 5-Amino-1-(5-Phospho-D-ribosyl)imidazole-4-carboxamide + Fumarate in the cytosol. adenylosuccinate lyase (EC 4.3.2.2), encoded by ECPA25_RS18725.
- 10-Formyltetrahydrofolate + 5-Amino-1-(5-Phospho-D-ribosyl)imidazole-4-carboxamide <=> 5-Formamido-1-(5-phospho-D-ribosyl)imidazole-4-carboxamide + 5,6,7,8-Tetrahydrofolate in the cytosol. Phosphoribosylaminoimidazolecarboxamide Formyltransferase (EC 2.1.2.3), encoded by 1005500.3.4694_12.peg.
- H2O + IMP <=> 5-Formamido-1-(5-phospho-D-ribosyl)imidazole-4-carboxamide in the cytosol. IMP Cyclohydrolase (EC 2.1.2.3, 3.5.4.10), encoded by 1005500.3.4694_12.peg.
- L-glutamine + H2O + 5-Phospho-alpha-D-ribose 1-diphosphate => L-glutamate + Diphosphate + 5-Phospho-beta-D-ribosylamine in the cytosol. Glutamine Phosphoribosyldiphosphate Amidotransferase (EC 2.4.2.14), encoded by 1005500.3.2835.peg.
- ATP + Glycine + 5-Phospho-beta-D-ribosylamine => ADP + N1-(5-Phospho-D-ribosyl)glycinamide + H+ + phosphate in the cytosol. phosphoribosylglycinamide synthetase (EC 6.3.4.13), encoded by 1005500.3.4693.peg.
- 10-Formyltetrahydrofolate + N1-(5-Phospho-D-ribosyl)glycinamide => N2-Formyl-N1-(5-phospho-D-ribosyl)glycinamide + H+ + 5,6,7,8-Tetrahydrofolate in the cytosol. phosphoribosylglycinamide formyltransferase, irreversible (EC 2.1.2.2), encoded by 1005500.3.3076_3.peg.
- ATP + N2-Formyl-N1-(5-phospho-D-ribosyl)glycinamide + L-glutamine + H2O => ADP + 2-(Formamido)-N1-(5-phospho-D-ribosyl)acetamidine + L-glutamate + H+ + phosphate in the cytosol. Phosphoribosylformylglycinamidine Synthase (EC 6.3.5.3), encoded by 1005500.3.3143_5_6.peg or 1005500.3.3143_5_6.peg.
- ATP + 2-(Formamido)-N1-(5-phospho-D-ribosyl)acetamidine => ADP + 5-amino-1-(5-phospho-D-ribosyl)imidazole + 2 H+ + phosphate in the cytosol. phosphoribosylaminoimidazole synthase (EC 6.3.3.1), encoded by 1005500.3.3075_8.peg.
- 5-amino-1-(5-phospho-D-ribosyl)imidazole + ATP + Bicarbonate => 5-amino-1-(5-phospho-D-ribosyl)imidazole-4-carboxylate + ADP + H+ + phosphate in the cytosol. Phosphoribosylaminoimidazole carboxylase (EC 4.1.1.21), encoded by 1005500.3.483_15.peg.
- 5-amino-1-(5-phospho-D-ribosyl)imidazole-4-carboxylate + L-aspartate + ATP => (S)-2-[5-Amino-1-(5-phospho-D-ribosyl)imidazole-4-carboxamido]succinate + ADP + H+ + phosphate in the cytosol. phosphoribosylaminoimidazolesuccinocarboxamide synthase (EC 6.3.2.6), encoded by 1005500.3.3051_10.peg.
- ATP + Formate + N1-(5-Phospho-D-ribosyl)glycinamide => ADP + N2-Formyl-N1-(5-phospho-D-ribosyl)glycinamide + H+ + phosphate in the cytosol. GAR transformylase-T (EC 2.1.2.-), encoded by ECPA25_RS14720.
- ATP + Inosine => ADP + H+ + IMP in the cytosol. Insosine Kinase (EC 2.7.1.73), encoded by ECPA25_RS23345.